Organism: Bos taurus
Category: Metabolic
Propagated by homology from PW020699

Description
A triglyceride (TG, triacylglycerol, TAG, or triacylglyceride) is an ester derived from glycerol and three fatty acids. Triglycerides are the main constituents of body fat in humans and other animals, as well as vegetable fat. They are also present in the blood to enable the bidirectional transference of adipose fat and blood glucose from the liver, and are a major component of human skin oils. (Wikipedia) De novo biosynthesis of triglycerides is also known as the phosphatidic acid pathway, and it is mainly associated with the liver and adipose tissue. All membrane-localized enzymes are coloured dark green in the image. First, dihydroxyacetone phosphate (or glycerone phosphate) from glycolysis is used by the cytosolic enzyme glycerol-3-phosphate dehydrogenase [NAD(+)] to synthesize sn-glycerol 3-phosphate. Second, the mitochondrial outer membrane enzyme glycerol-3-phosphate acyltransferase esterifies an acyl-group to the sn-1 position of sn-glycerol 3-phosphate to form 1-acyl-sn-glycerol 3-phosphate (lysophosphatidic acid or LPA). The next three steps are localized to the endoplasmic reticulum membrane. The enzyme 1-acyl-sn-glycerol-3-phosphate acyltransferase converts LPA into phosphatidic acid (1,2-diacyl-sn-glycerol 3-phosphate) by esterifying an acyl-group to the sn-2 position of the glycerol backbone. Next, magnesium-dependent phosphatidate phosphatase catalyzes the conversion of phosphatidic acid into diacylglycerol. Last, the enzyme diacylglycerol O-acyltransferase synthesizes triacylglycerol from diacylglycerol and a fatty acyl-CoA.

Reactions among these elements
1. Dihydroxyacetone phosphate + NADH => Glycerol 3-phosphate + NAD; catalyst: Glycerol-3-phosphate dehydrogenase [NAD(+)], cytoplasmic (GPD1)
2. Docosanoyl-CoA + Glycerol 3-phosphate => Coenzyme A + LysoPA(22:0/0:0); catalyst: Glycerol-3-phosphate acyltransferase (GNPAT)
3. LysoPA(22:0/0:0) + Linoleoyl-CoA => Coenzyme A + PA(22:0/18:2(9Z,12Z)); catalyst: 1-Acyl-sn-glycerol-3-phosphate acyltransferase
4. PA(22:0/18:2(9Z,12Z)) + Water => DG(22:0/18:2(9Z,12Z)/0:0) + Phosphate; catalyst: Phosphatidate phosphatase
5. DG(22:0/18:2(9Z,12Z)/0:0) + α-Linolenoyl-CoA => TG(22:0/18:2(9Z,12Z)/18:3(9Z,12Z,15Z)) + Coenzyme A; catalyst: Diacylglycerol O-acyltransferase

Proteins
Glycerol-3-phosphate dehydrogenase [NAD(+)], cytoplasmic (GPD1, Q5EA88)

Metabolites
Coenzyme A; DG(22:0/18:2(9Z,12Z)/0:0); Dihydroxyacetone phosphate; Docosanoyl-CoA; Glycerol 3-phosphate; Hydrogen Ion; Linoleoyl-CoA; LysoPA(22:0/0:0); NAD; NADH; PA(22:0/18:2(9Z,12Z)); Phosphate; TG(22:0/18:2(9Z,12Z)/18:3(9Z,12Z,15Z)); Water; α-Linolenoyl-CoA

Pathway: De Novo Triacylglycerol Biosynthesis TG(22:0/18:2(9Z,12Z)/18:3(9Z,12Z,15Z)) (PW155046)